Burkholderia pseudomallei K96243 SEED model (ModelSEED/ProjectNotebooks): Glycolate, glyoxylate interconversions
Organism: Burkholderia pseudomallei K96243
5 reactions and 4 genes.

1. D-Glycerate:NADP+ 2-oxidoreductase, EC 1.1.1.26
   NAD + Glycerate <=> NADH + H+ + Hydroxypyruvate  (cytosol)
   Genes: peg.4977

2. D-Glycerate:NADP+ 2-oxidoreductase, EC 1.1.1.79
   NADP + Glycerate <=> NADPH + H+ + Hydroxypyruvate  (cytosol)
   Genes: peg.4977

3. 2-Phosphoglycolate phosphohydrolase, EC 3.1.3.18
   H2O + 2-Phosphoglycolate => Phosphate + H+ + Glycolate  (cytosol)
   Genes: (peg.2512) or (peg.3097) or (peg.5691)

4. Glycolate:NAD+ oxidoreductase, EC 1.1.1.26
   NAD + Glycolate <=> NADH + Glyoxalate + H+  (cytosol)
   Genes: peg.4977

5. Glycolate:NADP+ oxidoreductase, EC 1.1.1.79
   NADP + Glycolate <=> NADPH + Glyoxalate + H+  (cytosol)
   Genes: peg.4977

Genes: peg.4977, peg.2512, peg.3097, peg.5691